Thiamine metabolism in Odoribacter splanchnicus
Subsystem of Odoribacter_splanchnicus_1651_6_DSM_20712 (opencobra/cobratoolbox), a genome-scale metabolic model of Odoribacter splanchnicus. It holds 8 reactions and 10 genes.

1. 4-amino-5-hydroxymethyl-2-methylpyrimidine synthetase (AHMMPS)
   Water + 5-amino-1-(5-phospho-D-ribosyl)imidazole -> hydrogenphosphate + 0.5 O2 + 4-Amino-5-hydroxymethyl-2-methylpyrimidine + glycolaldehyde  (cytosol)
   Genes: 709991.5.peg.646

2. hydroxymethylpyrimidine kinase (ATP) (HMPK1), EC 2.7.1.49
   ATP + 4-Amino-5-hydroxymethyl-2-methylpyrimidine -> proton + ADP + 4-Amino-2-methyl-5-phosphomethylpyrimidine  (cytosol)
   Genes: 709991.5.peg.632

3. phosphomethylpyrimidine kinase (PMPK), EC 2.7.4.7
   ATP + 4-Amino-2-methyl-5-phosphomethylpyrimidine -> ADP + 2-Methyl-4-amino-5-hydroxymethylpyrimidine diphosphate  (cytosol)
   Genes: 709991.5.peg.632

4. thiamine-phosphate diphosphorylase (TMPPP), EC 2.5.1.3
   proton + 2-Methyl-4-amino-5-hydroxymethylpyrimidine diphosphate + 4-Methyl-5-(2-phosphoethyl)-thiazole -> Diphosphate + Thiamin monophosphate  (cytosol)
   Genes: 709991.5.peg.645

5. thiamine-phosphate kinase (TMPK), EC 2.7.4.16
   ATP + Thiamin monophosphate -> ADP + Thiamine diphosphate  (cytosol)
   Genes: 709991.5.peg.3484

6. 4-amino-2-methyl-5-phosphomethylpyrimidine synthetase (AMPMS2)
   Water + Nicotinamide adenine dinucleotide + 5-amino-1-(5-phospho-D-ribosyl)imidazole -> 3 proton + Nicotinamide adenine dinucleotide - reduced + 4-Amino-2-methyl-5-phosphomethylpyrimidine + 2 Formate  (cytosol)
   Genes: 709991.5.peg.633

7. thiazole phosphate synthesis (THZPSN)
   ATP + L-cysteine + 1-deoxy-D-xylulose 5-phosphate + L-tyrosine -> proton + Water + carbon dioxide + AMP + Diphosphate + L-alanine + 4-Hydroxy-benzyl alcohol + 4-Methyl-5-(2-phosphoethyl)-thiazole  (cytosol)
   Genes: 709991.5.peg.642 and 709991.5.peg.644 and (709991.5.peg.643 or 709991.5.peg.3492)

8. Thiamin pyrophosphokinase (EC 2.7.6.2) (TMDPK)
   ATP + Thiamin -> proton + AMP + Thiamine diphosphate  (cytosol)
   Genes: 709991.5.peg.1130